Cyanoamino acid metabolism - Clostridium acetobutylicum ATCC 824
KEGG pathway cac00460
Organism: Clostridium acetobutylicum ATCC 824 (Prokaryotes > Bacteria > Clostridia > Clostridium)
Genes are placed on KEGG's reference pathway by orthology. The organism may not use every step.
Class: Metabolism > Metabolism of other amino acids

[Reactions]
  L-Asparagine => L-Aspartate. L-Asparagine + H2O <=> L-Aspartate + Ammonia (R00485, EC 3.5.1.1). Catalysed by L-asparaginase: ansA (CA_C1714).
  Dhurrin => (S)-4-Hydroxymandelonitrile. Dhurrin + H2O <=> (S)-4-Hydroxymandelonitrile + beta-D-Glucose (R10035, EC 3.2.1.21). Catalysed by beta-glucosidase: CA_C1075.
  Glycine <=> L-Serine. 5,10-Methylenetetrahydrofolate + Glycine + H2O <=> Tetrahydrofolate + L-Serine (R00945, EC 2.1.2.1). Catalysed by glycine hydroxymethyltransferase: glyA (CA_C2264).
  Prunasin => Mandelonitrile. Prunasin + H2O <=> Mandelonitrile + D-Glucose (R02558, EC 3.2.1.21). Catalysed by beta-glucosidase: CA_C1075.
  Amygdalin => Prunasin. Prunasin + D-Glucose <=> Amygdalin + H2O (R02985, EC 3.2.1.21). Catalysed by beta-glucosidase: CA_C1075.
  Lotaustralin => (2R)-2-Hydroxy-2-methylbutanenitrile. Lotaustralin + H2O <=> (2R)-2-Hydroxy-2-methylbutanenitrile + beta-D-Glucose (R10039, EC 3.2.1.21). Catalysed by beta-glucosidase: CA_C1075.
  Linamarin => Acetone cyanohydrin. Linamarin + H2O <=> Acetone cyanohydrin + beta-D-Glucose (R10040, EC 3.2.1.21). Catalysed by beta-glucosidase: CA_C1075.
